# De Novo Triacylglycerol Biosynthesis TG(14:0/18:4(6Z,9Z,12Z,15Z)/18:3(6Z,9Z,12Z)) (SMP0016804, PW017679)

Organism: Homo sapiens
Category: Metabolite Pathway / Metabolic

## Summary
A triglyceride (TG, triacylglycerol, TAG, or triacylglyceride) is an ester derived from glycerol and three fatty acids. Triglycerides are the main constituents of body fat in humans and other animals, as well as vegetable fat. They are also present in the blood to enable the bidirectional transference of adipose fat and blood glucose from the liver, and are a major component of human skin oils. (Wikipedia) De novo biosynthesis of triglycerides is also known as the phosphatidic acid pathway, and it is mainly associated with the liver and adipose tissue. All membrane-localized enzymes are coloured dark green in the image. First, dihydroxyacetone phosphate (or glycerone phosphate) from glycolysis is used by the cytosolic enzyme glycerol-3-phosphate dehydrogenase [NAD(+)] to synthesize sn-glycerol 3-phosphate. Second, the mitochondrial outer membrane enzyme glycerol-3-phosphate acyltransferase esterifies an acyl-group to the sn-1 position of sn-glycerol 3-phosphate to form 1-acyl-sn-glycerol 3-phosphate (lysophosphatidic acid or LPA). The next three steps are localized to the endoplasmic reticulum membrane. The enzyme 1-acyl-sn-glycerol-3-phosphate acyltransferase converts LPA into phosphatidic acid (1,2-diacyl-sn-glycerol 3-phosphate) by esterifying an acyl-group to the sn-2 position of the glycerol backbone. Next, magnesium-dependent phosphatidate phosphatase catalyzes the conversion of phosphatidic acid into diacylglycerol. Last, the enzyme diacylglycerol O-acyltransferase synthesizes triacylglycerol from diacylglycerol and a fatty acyl-CoA.

## Proteins
Glycerol-3-phosphate acyltransferase 1, mitochondrial (GPAM, Q9HCL2); Glycerol-3-phosphate dehydrogenase [NAD(+)], cytoplasmic (GPD1, P21695); 1-acyl-sn-glycerol-3-phosphate acyltransferase alpha (AGPAT1, Q99943); Diacylglycerol O-acyltransferase 1 (DGAT1, O75907); Phosphatidate phosphatase LPIN1 (LPIN1, Q14693)

## Metabolites
Coenzyme A; DG(14:0/18:4(6Z,9Z,12Z,15Z)/0:0); Dihydroxyacetone phosphate; Glycerol 3-phosphate; Hydrogen Ion; LPA(14:0/0:0); NAD; NADH; PA(14:0/18:4(6Z,9Z,12Z,15Z)); Phosphate; Stearidonoyl-CoA; TG(14:0/18:4(6Z,9Z,12Z,15Z)/18:3(6Z,9Z,12Z)); Tetradecanoyl-CoA; Water; gamma-Linolenoyl-CoA

## Reactions
1. NADH + Dihydroxyacetone phosphate + Hydrogen Ion => NAD + Glycerol 3-phosphate; catalysed by Glycerol-3-phosphate dehydrogenase [NAD(+)], cytoplasmic (GPD1)
2. Tetradecanoyl-CoA + Glycerol 3-phosphate => Coenzyme A + LPA(14:0/0:0); catalysed by Glycerol-3-phosphate acyltransferase 1, mitochondrial (GPAM)
3. LPA(14:0/0:0) + Stearidonoyl-CoA => Coenzyme A + PA(14:0/18:4(6Z,9Z,12Z,15Z)); catalysed by 1-acyl-sn-glycerol-3-phosphate acyltransferase alpha (AGPAT1)
4. PA(14:0/18:4(6Z,9Z,12Z,15Z)) + Water => Phosphate + DG(14:0/18:4(6Z,9Z,12Z,15Z)/0:0); catalysed by Phosphatidate phosphatase LPIN1 (LPIN1)
5. gamma-Linolenoyl-CoA + DG(14:0/18:4(6Z,9Z,12Z,15Z)/0:0) => Coenzyme A + TG(14:0/18:4(6Z,9Z,12Z,15Z)/18:3(6Z,9Z,12Z)); catalysed by Diacylglycerol O-acyltransferase 1 (DGAT1)

## Linked pathways
Glycolysis via Dihydroxyacetone phosphate

## References
PMID 18238778, PMID 21873652, PMID 16214399, PMID 8944226, PMID 24549054, PMID 7772607, PMID 14702039, PMID 17974005